One subsystem of ecModel_batch (SysBioChalmers/EnzymeConstrained_humanModels), a genome-scale metabolic model of Homo sapiens: 94 reactions and 16 genes (part 2 of 2).

reaction | equation | compartment | EC | gene rule | PMID
(No1) | 1.5632e-07 prot_P10619 [extracellular] + pmet_HMR_5284 [lysosome] -> 133 ADP [lysosome] + 23 alanine [lysosome] + 17 arginine [lysosome] + 5 asparagine [lysosome] + 16 aspartate [lysosome] + 30 glutamate [lysosome] + 19 glutamine [lysosome] + 11 glycine [lysosome] + 6 histidine [lysosome] + 41 leucine [lysosome] + 22 lysine [lysosome] + 4 methionine [lysosome] + 8 phenylalanine [lysosome] + 133 Pi [lysosome] + 10 proline [lysosome] + 16 serine [lysosome] + 12 threonine [lysosome] + 5 tryptophan [lysosome] + 7 tyrosine [lysosome] + 15 valine [lysosome] | several | - | CTSA | -
(No2) | 6.0386e-06 prot_Q99538 [extracellular] + pmet_HMR_5284 [lysosome] -> 133 ADP [lysosome] + 23 alanine [lysosome] + 17 arginine [lysosome] + 5 asparagine [lysosome] + 16 aspartate [lysosome] + 30 glutamate [lysosome] + 19 glutamine [lysosome] + 11 glycine [lysosome] + 6 histidine [lysosome] + 41 leucine [lysosome] + 22 lysine [lysosome] + 4 methionine [lysosome] + 8 phenylalanine [lysosome] + 133 Pi [lysosome] + 10 proline [lysosome] + 16 serine [lysosome] + 12 threonine [lysosome] + 5 tryptophan [lysosome] + 7 tyrosine [lysosome] + 15 valine [lysosome] | several | - | LGMN | -
(No3) | 4.5687e-05 prot_Q9UBR2 [extracellular] + pmet_HMR_5284 [lysosome] -> 133 ADP [lysosome] + 23 alanine [lysosome] + 17 arginine [lysosome] + 5 asparagine [lysosome] + 16 aspartate [lysosome] + 30 glutamate [lysosome] + 19 glutamine [lysosome] + 11 glycine [lysosome] + 6 histidine [lysosome] + 41 leucine [lysosome] + 22 lysine [lysosome] + 4 methionine [lysosome] + 8 phenylalanine [lysosome] + 133 Pi [lysosome] + 10 proline [lysosome] + 16 serine [lysosome] + 12 threonine [lysosome] + 5 tryptophan [lysosome] + 7 tyrosine [lysosome] + 15 valine [lysosome] | several | - | CTSZ | -
(No4) | 0.00010979 prot_P09668 [extracellular] + pmet_HMR_5284 [lysosome] -> 133 ADP [lysosome] + 23 alanine [lysosome] + 17 arginine [lysosome] + 5 asparagine [lysosome] + 16 aspartate [lysosome] + 30 glutamate [lysosome] + 19 glutamine [lysosome] + 11 glycine [lysosome] + 6 histidine [lysosome] + 41 leucine [lysosome] + 22 lysine [lysosome] + 4 methionine [lysosome] + 8 phenylalanine [lysosome] + 133 Pi [lysosome] + 10 proline [lysosome] + 16 serine [lysosome] + 12 threonine [lysosome] + 5 tryptophan [lysosome] + 7 tyrosine [lysosome] + 15 valine [lysosome] | several | - | CTSH | -
(No5) | 9.4805e-07 prot_P53634 [extracellular] + pmet_HMR_5284 [lysosome] -> 133 ADP [lysosome] + 23 alanine [lysosome] + 17 arginine [lysosome] + 5 asparagine [lysosome] + 16 aspartate [lysosome] + 30 glutamate [lysosome] + 19 glutamine [lysosome] + 11 glycine [lysosome] + 6 histidine [lysosome] + 41 leucine [lysosome] + 22 lysine [lysosome] + 4 methionine [lysosome] + 8 phenylalanine [lysosome] + 133 Pi [lysosome] + 10 proline [lysosome] + 16 serine [lysosome] + 12 threonine [lysosome] + 5 tryptophan [lysosome] + 7 tyrosine [lysosome] + 15 valine [lysosome] | several | - | CTSC | -
(No6) | 8.8464e-06 prot_P07339 [extracellular] + pmet_HMR_5284 [lysosome] -> 133 ADP [lysosome] + 23 alanine [lysosome] + 17 arginine [lysosome] + 5 asparagine [lysosome] + 16 aspartate [lysosome] + 30 glutamate [lysosome] + 19 glutamine [lysosome] + 11 glycine [lysosome] + 6 histidine [lysosome] + 41 leucine [lysosome] + 22 lysine [lysosome] + 4 methionine [lysosome] + 8 phenylalanine [lysosome] + 133 Pi [lysosome] + 10 proline [lysosome] + 16 serine [lysosome] + 12 threonine [lysosome] + 5 tryptophan [lysosome] + 7 tyrosine [lysosome] + 15 valine [lysosome] | several | - | CTSD | -
(No7) | 5.5556e-06 prot_P07711 [extracellular] + pmet_HMR_5284 [lysosome] -> 133 ADP [lysosome] + 23 alanine [lysosome] + 17 arginine [lysosome] + 5 asparagine [lysosome] + 16 aspartate [lysosome] + 30 glutamate [lysosome] + 19 glutamine [lysosome] + 11 glycine [lysosome] + 6 histidine [lysosome] + 41 leucine [lysosome] + 22 lysine [lysosome] + 4 methionine [lysosome] + 8 phenylalanine [lysosome] + 133 Pi [lysosome] + 10 proline [lysosome] + 16 serine [lysosome] + 12 threonine [lysosome] + 5 tryptophan [lysosome] + 7 tyrosine [lysosome] + 15 valine [lysosome] | several | - | CTSL | -
(No8) | 1.7806e-06 prot_O60911 [extracellular] + pmet_HMR_5284 [lysosome] -> 133 ADP [lysosome] + 23 alanine [lysosome] + 17 arginine [lysosome] + 5 asparagine [lysosome] + 16 aspartate [lysosome] + 30 glutamate [lysosome] + 19 glutamine [lysosome] + 11 glycine [lysosome] + 6 histidine [lysosome] + 41 leucine [lysosome] + 22 lysine [lysosome] + 4 methionine [lysosome] + 8 phenylalanine [lysosome] + 133 Pi [lysosome] + 10 proline [lysosome] + 16 serine [lysosome] + 12 threonine [lysosome] + 5 tryptophan [lysosome] + 7 tyrosine [lysosome] + 15 valine [lysosome] | several | - | CTSV | -
(No9) | 3.0525e-06 prot_P43235 [extracellular] + pmet_HMR_5284 [lysosome] -> 133 ADP [lysosome] + 23 alanine [lysosome] + 17 arginine [lysosome] + 5 asparagine [lysosome] + 16 aspartate [lysosome] + 30 glutamate [lysosome] + 19 glutamine [lysosome] + 11 glycine [lysosome] + 6 histidine [lysosome] + 41 leucine [lysosome] + 22 lysine [lysosome] + 4 methionine [lysosome] + 8 phenylalanine [lysosome] + 133 Pi [lysosome] + 10 proline [lysosome] + 16 serine [lysosome] + 12 threonine [lysosome] + 5 tryptophan [lysosome] + 7 tyrosine [lysosome] + 15 valine [lysosome] | several | - | CTSK | -
(No10) | 6.3131e-06 prot_P25774 [extracellular] + pmet_HMR_5284 [lysosome] -> 133 ADP [lysosome] + 23 alanine [lysosome] + 17 arginine [lysosome] + 5 asparagine [lysosome] + 16 aspartate [lysosome] + 30 glutamate [lysosome] + 19 glutamine [lysosome] + 11 glycine [lysosome] + 6 histidine [lysosome] + 41 leucine [lysosome] + 22 lysine [lysosome] + 4 methionine [lysosome] + 8 phenylalanine [lysosome] + 133 Pi [lysosome] + 10 proline [lysosome] + 16 serine [lysosome] + 12 threonine [lysosome] + 5 tryptophan [lysosome] + 7 tyrosine [lysosome] + 15 valine [lysosome] | several | - | CTSS | -
(No11) | 7.6313e-07 prot_P07858 [extracellular] + pmet_HMR_5284 [lysosome] -> 133 ADP [lysosome] + 23 alanine [lysosome] + 17 arginine [lysosome] + 5 asparagine [lysosome] + 16 aspartate [lysosome] + 30 glutamate [lysosome] + 19 glutamine [lysosome] + 11 glycine [lysosome] + 6 histidine [lysosome] + 41 leucine [lysosome] + 22 lysine [lysosome] + 4 methionine [lysosome] + 8 phenylalanine [lysosome] + 133 Pi [lysosome] + 10 proline [lysosome] + 16 serine [lysosome] + 12 threonine [lysosome] + 5 tryptophan [lysosome] + 7 tyrosine [lysosome] + 15 valine [lysosome] | several | - | CTSB | -
(No12) | 6.6677e-06 prot_O14773 [extracellular] + pmet_HMR_5284 [lysosome] -> 133 ADP [lysosome] + 23 alanine [lysosome] + 17 arginine [lysosome] + 5 asparagine [lysosome] + 16 aspartate [lysosome] + 30 glutamate [lysosome] + 19 glutamine [lysosome] + 11 glycine [lysosome] + 6 histidine [lysosome] + 41 leucine [lysosome] + 22 lysine [lysosome] + 4 methionine [lysosome] + 8 phenylalanine [lysosome] + 133 Pi [lysosome] + 10 proline [lysosome] + 16 serine [lysosome] + 12 threonine [lysosome] + 5 tryptophan [lysosome] + 7 tyrosine [lysosome] + 15 valine [lysosome] | several | - | TPP1 | -
(No13) | 9.5785e-05 prot_Q9UBX1 [extracellular] + pmet_HMR_5284 [lysosome] -> 133 ADP [lysosome] + 23 alanine [lysosome] + 17 arginine [lysosome] + 5 asparagine [lysosome] + 16 aspartate [lysosome] + 30 glutamate [lysosome] + 19 glutamine [lysosome] + 11 glycine [lysosome] + 6 histidine [lysosome] + 41 leucine [lysosome] + 22 lysine [lysosome] + 4 methionine [lysosome] + 8 phenylalanine [lysosome] + 133 Pi [lysosome] + 10 proline [lysosome] + 16 serine [lysosome] + 12 threonine [lysosome] + 5 tryptophan [lysosome] + 7 tyrosine [lysosome] + 15 valine [lysosome] | several | - | CTSF | -
(No14) | 7.6313e-07 prot_P43234 [extracellular] + pmet_HMR_5284 [lysosome] -> 133 ADP [lysosome] + 23 alanine [lysosome] + 17 arginine [lysosome] + 5 asparagine [lysosome] + 16 aspartate [lysosome] + 30 glutamate [lysosome] + 19 glutamine [lysosome] + 11 glycine [lysosome] + 6 histidine [lysosome] + 41 leucine [lysosome] + 22 lysine [lysosome] + 4 methionine [lysosome] + 8 phenylalanine [lysosome] + 133 Pi [lysosome] + 10 proline [lysosome] + 16 serine [lysosome] + 12 threonine [lysosome] + 5 tryptophan [lysosome] + 7 tyrosine [lysosome] + 15 valine [lysosome] | several | - | CTSO | -
(arm) | 142 ATP + 142 H2O + STAR -> pmet_HMR_5285 | lysosome | - | CTSA or LGMN or CTSZ or CTSH or CTSC or CTSD or CTSL or CTSV or CTSK or CTSS or CTSB or TPP1 or CTSF or CTSO | -
(No1) | 1.5632e-07 prot_P10619 [extracellular] + pmet_HMR_5285 [lysosome] -> 142 ADP [lysosome] + 21 alanine [lysosome] + 20 arginine [lysosome] + 11 asparagine [lysosome] + 10 aspartate [lysosome] + 5 cysteine [lysosome] + 22 glutamate [lysosome] + 17 glutamine [lysosome] + 21 glycine [lysosome] + 6 histidine [lysosome] + 10 isoleucine [lysosome] + 31 leucine [lysosome] + 19 lysine [lysosome] + 12 methionine [lysosome] + 6 phenylalanine [lysosome] + 142 Pi [lysosome] + 12 proline [lysosome] + 20 serine [lysosome] + 12 threonine [lysosome] + 5 tryptophan [lysosome] + 4 tyrosine [lysosome] + 21 valine [lysosome] | several | - | CTSA | -
(No2) | 6.0386e-06 prot_Q99538 [extracellular] + pmet_HMR_5285 [lysosome] -> 142 ADP [lysosome] + 21 alanine [lysosome] + 20 arginine [lysosome] + 11 asparagine [lysosome] + 10 aspartate [lysosome] + 5 cysteine [lysosome] + 22 glutamate [lysosome] + 17 glutamine [lysosome] + 21 glycine [lysosome] + 6 histidine [lysosome] + 10 isoleucine [lysosome] + 31 leucine [lysosome] + 19 lysine [lysosome] + 12 methionine [lysosome] + 6 phenylalanine [lysosome] + 142 Pi [lysosome] + 12 proline [lysosome] + 20 serine [lysosome] + 12 threonine [lysosome] + 5 tryptophan [lysosome] + 4 tyrosine [lysosome] + 21 valine [lysosome] | several | - | LGMN | -
(No3) | 4.5687e-05 prot_Q9UBR2 [extracellular] + pmet_HMR_5285 [lysosome] -> 142 ADP [lysosome] + 21 alanine [lysosome] + 20 arginine [lysosome] + 11 asparagine [lysosome] + 10 aspartate [lysosome] + 5 cysteine [lysosome] + 22 glutamate [lysosome] + 17 glutamine [lysosome] + 21 glycine [lysosome] + 6 histidine [lysosome] + 10 isoleucine [lysosome] + 31 leucine [lysosome] + 19 lysine [lysosome] + 12 methionine [lysosome] + 6 phenylalanine [lysosome] + 142 Pi [lysosome] + 12 proline [lysosome] + 20 serine [lysosome] + 12 threonine [lysosome] + 5 tryptophan [lysosome] + 4 tyrosine [lysosome] + 21 valine [lysosome] | several | - | CTSZ | -
(No4) | 0.00010979 prot_P09668 [extracellular] + pmet_HMR_5285 [lysosome] -> 142 ADP [lysosome] + 21 alanine [lysosome] + 20 arginine [lysosome] + 11 asparagine [lysosome] + 10 aspartate [lysosome] + 5 cysteine [lysosome] + 22 glutamate [lysosome] + 17 glutamine [lysosome] + 21 glycine [lysosome] + 6 histidine [lysosome] + 10 isoleucine [lysosome] + 31 leucine [lysosome] + 19 lysine [lysosome] + 12 methionine [lysosome] + 6 phenylalanine [lysosome] + 142 Pi [lysosome] + 12 proline [lysosome] + 20 serine [lysosome] + 12 threonine [lysosome] + 5 tryptophan [lysosome] + 4 tyrosine [lysosome] + 21 valine [lysosome] | several | - | CTSH | -
(No5) | 9.4805e-07 prot_P53634 [extracellular] + pmet_HMR_5285 [lysosome] -> 142 ADP [lysosome] + 21 alanine [lysosome] + 20 arginine [lysosome] + 11 asparagine [lysosome] + 10 aspartate [lysosome] + 5 cysteine [lysosome] + 22 glutamate [lysosome] + 17 glutamine [lysosome] + 21 glycine [lysosome] + 6 histidine [lysosome] + 10 isoleucine [lysosome] + 31 leucine [lysosome] + 19 lysine [lysosome] + 12 methionine [lysosome] + 6 phenylalanine [lysosome] + 142 Pi [lysosome] + 12 proline [lysosome] + 20 serine [lysosome] + 12 threonine [lysosome] + 5 tryptophan [lysosome] + 4 tyrosine [lysosome] + 21 valine [lysosome] | several | - | CTSC | -
(No6) | 8.8464e-06 prot_P07339 [extracellular] + pmet_HMR_5285 [lysosome] -> 142 ADP [lysosome] + 21 alanine [lysosome] + 20 arginine [lysosome] + 11 asparagine [lysosome] + 10 aspartate [lysosome] + 5 cysteine [lysosome] + 22 glutamate [lysosome] + 17 glutamine [lysosome] + 21 glycine [lysosome] + 6 histidine [lysosome] + 10 isoleucine [lysosome] + 31 leucine [lysosome] + 19 lysine [lysosome] + 12 methionine [lysosome] + 6 phenylalanine [lysosome] + 142 Pi [lysosome] + 12 proline [lysosome] + 20 serine [lysosome] + 12 threonine [lysosome] + 5 tryptophan [lysosome] + 4 tyrosine [lysosome] + 21 valine [lysosome] | several | - | CTSD | -
(No7) | 5.5556e-06 prot_P07711 [extracellular] + pmet_HMR_5285 [lysosome] -> 142 ADP [lysosome] + 21 alanine [lysosome] + 20 arginine [lysosome] + 11 asparagine [lysosome] + 10 aspartate [lysosome] + 5 cysteine [lysosome] + 22 glutamate [lysosome] + 17 glutamine [lysosome] + 21 glycine [lysosome] + 6 histidine [lysosome] + 10 isoleucine [lysosome] + 31 leucine [lysosome] + 19 lysine [lysosome] + 12 methionine [lysosome] + 6 phenylalanine [lysosome] + 142 Pi [lysosome] + 12 proline [lysosome] + 20 serine [lysosome] + 12 threonine [lysosome] + 5 tryptophan [lysosome] + 4 tyrosine [lysosome] + 21 valine [lysosome] | several | - | CTSL | -
(No8) | 1.7806e-06 prot_O60911 [extracellular] + pmet_HMR_5285 [lysosome] -> 142 ADP [lysosome] + 21 alanine [lysosome] + 20 arginine [lysosome] + 11 asparagine [lysosome] + 10 aspartate [lysosome] + 5 cysteine [lysosome] + 22 glutamate [lysosome] + 17 glutamine [lysosome] + 21 glycine [lysosome] + 6 histidine [lysosome] + 10 isoleucine [lysosome] + 31 leucine [lysosome] + 19 lysine [lysosome] + 12 methionine [lysosome] + 6 phenylalanine [lysosome] + 142 Pi [lysosome] + 12 proline [lysosome] + 20 serine [lysosome] + 12 threonine [lysosome] + 5 tryptophan [lysosome] + 4 tyrosine [lysosome] + 21 valine [lysosome] | several | - | CTSV | -
(No9) | 3.0525e-06 prot_P43235 [extracellular] + pmet_HMR_5285 [lysosome] -> 142 ADP [lysosome] + 21 alanine [lysosome] + 20 arginine [lysosome] + 11 asparagine [lysosome] + 10 aspartate [lysosome] + 5 cysteine [lysosome] + 22 glutamate [lysosome] + 17 glutamine [lysosome] + 21 glycine [lysosome] + 6 histidine [lysosome] + 10 isoleucine [lysosome] + 31 leucine [lysosome] + 19 lysine [lysosome] + 12 methionine [lysosome] + 6 phenylalanine [lysosome] + 142 Pi [lysosome] + 12 proline [lysosome] + 20 serine [lysosome] + 12 threonine [lysosome] + 5 tryptophan [lysosome] + 4 tyrosine [lysosome] + 21 valine [lysosome] | several | - | CTSK | -
(No10) | 6.3131e-06 prot_P25774 [extracellular] + pmet_HMR_5285 [lysosome] -> 142 ADP [lysosome] + 21 alanine [lysosome] + 20 arginine [lysosome] + 11 asparagine [lysosome] + 10 aspartate [lysosome] + 5 cysteine [lysosome] + 22 glutamate [lysosome] + 17 glutamine [lysosome] + 21 glycine [lysosome] + 6 histidine [lysosome] + 10 isoleucine [lysosome] + 31 leucine [lysosome] + 19 lysine [lysosome] + 12 methionine [lysosome] + 6 phenylalanine [lysosome] + 142 Pi [lysosome] + 12 proline [lysosome] + 20 serine [lysosome] + 12 threonine [lysosome] + 5 tryptophan [lysosome] + 4 tyrosine [lysosome] + 21 valine [lysosome] | several | - | CTSS | -
(No11) | 7.6313e-07 prot_P07858 [extracellular] + pmet_HMR_5285 [lysosome] -> 142 ADP [lysosome] + 21 alanine [lysosome] + 20 arginine [lysosome] + 11 asparagine [lysosome] + 10 aspartate [lysosome] + 5 cysteine [lysosome] + 22 glutamate [lysosome] + 17 glutamine [lysosome] + 21 glycine [lysosome] + 6 histidine [lysosome] + 10 isoleucine [lysosome] + 31 leucine [lysosome] + 19 lysine [lysosome] + 12 methionine [lysosome] + 6 phenylalanine [lysosome] + 142 Pi [lysosome] + 12 proline [lysosome] + 20 serine [lysosome] + 12 threonine [lysosome] + 5 tryptophan [lysosome] + 4 tyrosine [lysosome] + 21 valine [lysosome] | several | - | CTSB | -
(No12) | 6.6677e-06 prot_O14773 [extracellular] + pmet_HMR_5285 [lysosome] -> 142 ADP [lysosome] + 21 alanine [lysosome] + 20 arginine [lysosome] + 11 asparagine [lysosome] + 10 aspartate [lysosome] + 5 cysteine [lysosome] + 22 glutamate [lysosome] + 17 glutamine [lysosome] + 21 glycine [lysosome] + 6 histidine [lysosome] + 10 isoleucine [lysosome] + 31 leucine [lysosome] + 19 lysine [lysosome] + 12 methionine [lysosome] + 6 phenylalanine [lysosome] + 142 Pi [lysosome] + 12 proline [lysosome] + 20 serine [lysosome] + 12 threonine [lysosome] + 5 tryptophan [lysosome] + 4 tyrosine [lysosome] + 21 valine [lysosome] | several | - | TPP1 | -
(No13) | 9.5785e-05 prot_Q9UBX1 [extracellular] + pmet_HMR_5285 [lysosome] -> 142 ADP [lysosome] + 21 alanine [lysosome] + 20 arginine [lysosome] + 11 asparagine [lysosome] + 10 aspartate [lysosome] + 5 cysteine [lysosome] + 22 glutamate [lysosome] + 17 glutamine [lysosome] + 21 glycine [lysosome] + 6 histidine [lysosome] + 10 isoleucine [lysosome] + 31 leucine [lysosome] + 19 lysine [lysosome] + 12 methionine [lysosome] + 6 phenylalanine [lysosome] + 142 Pi [lysosome] + 12 proline [lysosome] + 20 serine [lysosome] + 12 threonine [lysosome] + 5 tryptophan [lysosome] + 4 tyrosine [lysosome] + 21 valine [lysosome] | several | - | CTSF | -
(No14) | 7.6313e-07 prot_P43234 [extracellular] + pmet_HMR_5285 [lysosome] -> 142 ADP [lysosome] + 21 alanine [lysosome] + 20 arginine [lysosome] + 11 asparagine [lysosome] + 10 aspartate [lysosome] + 5 cysteine [lysosome] + 22 glutamate [lysosome] + 17 glutamine [lysosome] + 21 glycine [lysosome] + 6 histidine [lysosome] + 10 isoleucine [lysosome] + 31 leucine [lysosome] + 19 lysine [lysosome] + 12 methionine [lysosome] + 6 phenylalanine [lysosome] + 142 Pi [lysosome] + 12 proline [lysosome] + 20 serine [lysosome] + 12 threonine [lysosome] + 5 tryptophan [lysosome] + 4 tyrosine [lysosome] + 21 valine [lysosome] | several | - | CTSO | -
(arm) | 96 ATP + GM2A + 96 H2O -> pmet_HMR_5286 | lysosome | - | CTSA or LGMN or CTSZ or CTSH or CTSC or CTSD or CTSL or CTSV or CTSK or CTSS or CTSB or TPP1 or CTSF or CTSO | -
(No1) | 1.5632e-07 prot_P10619 [extracellular] + pmet_HMR_5286 [lysosome] -> 96 ADP [lysosome] + 10 alanine [lysosome] + 4 arginine [lysosome] + 3 asparagine [lysosome] + 9 aspartate [lysosome] + 8 cysteine [lysosome] + 11 glutamate [lysosome] + 4 glutamine [lysosome] + 13 glycine [lysosome] + 3 histidine [lysosome] + 12 isoleucine [lysosome] + 28 leucine [lysosome] + 11 lysine [lysosome] + 4 methionine [lysosome] + 5 phenylalanine [lysosome] + 96 Pi [lysosome] + 19 proline [lysosome] + 20 serine [lysosome] + 10 threonine [lysosome] + 3 tryptophan [lysosome] + 4 tyrosine [lysosome] + 12 valine [lysosome] | several | - | CTSA | -
(No2) | 6.0386e-06 prot_Q99538 [extracellular] + pmet_HMR_5286 [lysosome] -> 96 ADP [lysosome] + 10 alanine [lysosome] + 4 arginine [lysosome] + 3 asparagine [lysosome] + 9 aspartate [lysosome] + 8 cysteine [lysosome] + 11 glutamate [lysosome] + 4 glutamine [lysosome] + 13 glycine [lysosome] + 3 histidine [lysosome] + 12 isoleucine [lysosome] + 28 leucine [lysosome] + 11 lysine [lysosome] + 4 methionine [lysosome] + 5 phenylalanine [lysosome] + 96 Pi [lysosome] + 19 proline [lysosome] + 20 serine [lysosome] + 10 threonine [lysosome] + 3 tryptophan [lysosome] + 4 tyrosine [lysosome] + 12 valine [lysosome] | several | - | LGMN | -
(No3) | 4.5687e-05 prot_Q9UBR2 [extracellular] + pmet_HMR_5286 [lysosome] -> 96 ADP [lysosome] + 10 alanine [lysosome] + 4 arginine [lysosome] + 3 asparagine [lysosome] + 9 aspartate [lysosome] + 8 cysteine [lysosome] + 11 glutamate [lysosome] + 4 glutamine [lysosome] + 13 glycine [lysosome] + 3 histidine [lysosome] + 12 isoleucine [lysosome] + 28 leucine [lysosome] + 11 lysine [lysosome] + 4 methionine [lysosome] + 5 phenylalanine [lysosome] + 96 Pi [lysosome] + 19 proline [lysosome] + 20 serine [lysosome] + 10 threonine [lysosome] + 3 tryptophan [lysosome] + 4 tyrosine [lysosome] + 12 valine [lysosome] | several | - | CTSZ | -
(No4) | 0.00010979 prot_P09668 [extracellular] + pmet_HMR_5286 [lysosome] -> 96 ADP [lysosome] + 10 alanine [lysosome] + 4 arginine [lysosome] + 3 asparagine [lysosome] + 9 aspartate [lysosome] + 8 cysteine [lysosome] + 11 glutamate [lysosome] + 4 glutamine [lysosome] + 13 glycine [lysosome] + 3 histidine [lysosome] + 12 isoleucine [lysosome] + 28 leucine [lysosome] + 11 lysine [lysosome] + 4 methionine [lysosome] + 5 phenylalanine [lysosome] + 96 Pi [lysosome] + 19 proline [lysosome] + 20 serine [lysosome] + 10 threonine [lysosome] + 3 tryptophan [lysosome] + 4 tyrosine [lysosome] + 12 valine [lysosome] | several | - | CTSH | -
(No5) | 9.4805e-07 prot_P53634 [extracellular] + pmet_HMR_5286 [lysosome] -> 96 ADP [lysosome] + 10 alanine [lysosome] + 4 arginine [lysosome] + 3 asparagine [lysosome] + 9 aspartate [lysosome] + 8 cysteine [lysosome] + 11 glutamate [lysosome] + 4 glutamine [lysosome] + 13 glycine [lysosome] + 3 histidine [lysosome] + 12 isoleucine [lysosome] + 28 leucine [lysosome] + 11 lysine [lysosome] + 4 methionine [lysosome] + 5 phenylalanine [lysosome] + 96 Pi [lysosome] + 19 proline [lysosome] + 20 serine [lysosome] + 10 threonine [lysosome] + 3 tryptophan [lysosome] + 4 tyrosine [lysosome] + 12 valine [lysosome] | several | - | CTSC | -
(No6) | 8.8464e-06 prot_P07339 [extracellular] + pmet_HMR_5286 [lysosome] -> 96 ADP [lysosome] + 10 alanine [lysosome] + 4 arginine [lysosome] + 3 asparagine [lysosome] + 9 aspartate [lysosome] + 8 cysteine [lysosome] + 11 glutamate [lysosome] + 4 glutamine [lysosome] + 13 glycine [lysosome] + 3 histidine [lysosome] + 12 isoleucine [lysosome] + 28 leucine [lysosome] + 11 lysine [lysosome] + 4 methionine [lysosome] + 5 phenylalanine [lysosome] + 96 Pi [lysosome] + 19 proline [lysosome] + 20 serine [lysosome] + 10 threonine [lysosome] + 3 tryptophan [lysosome] + 4 tyrosine [lysosome] + 12 valine [lysosome] | several | - | CTSD | -
(No7) | 5.5556e-06 prot_P07711 [extracellular] + pmet_HMR_5286 [lysosome] -> 96 ADP [lysosome] + 10 alanine [lysosome] + 4 arginine [lysosome] + 3 asparagine [lysosome] + 9 aspartate [lysosome] + 8 cysteine [lysosome] + 11 glutamate [lysosome] + 4 glutamine [lysosome] + 13 glycine [lysosome] + 3 histidine [lysosome] + 12 isoleucine [lysosome] + 28 leucine [lysosome] + 11 lysine [lysosome] + 4 methionine [lysosome] + 5 phenylalanine [lysosome] + 96 Pi [lysosome] + 19 proline [lysosome] + 20 serine [lysosome] + 10 threonine [lysosome] + 3 tryptophan [lysosome] + 4 tyrosine [lysosome] + 12 valine [lysosome] | several | - | CTSL | -
(No8) | 1.7806e-06 prot_O60911 [extracellular] + pmet_HMR_5286 [lysosome] -> 96 ADP [lysosome] + 10 alanine [lysosome] + 4 arginine [lysosome] + 3 asparagine [lysosome] + 9 aspartate [lysosome] + 8 cysteine [lysosome] + 11 glutamate [lysosome] + 4 glutamine [lysosome] + 13 glycine [lysosome] + 3 histidine [lysosome] + 12 isoleucine [lysosome] + 28 leucine [lysosome] + 11 lysine [lysosome] + 4 methionine [lysosome] + 5 phenylalanine [lysosome] + 96 Pi [lysosome] + 19 proline [lysosome] + 20 serine [lysosome] + 10 threonine [lysosome] + 3 tryptophan [lysosome] + 4 tyrosine [lysosome] + 12 valine [lysosome] | several | - | CTSV | -
(No9) | 3.0525e-06 prot_P43235 [extracellular] + pmet_HMR_5286 [lysosome] -> 96 ADP [lysosome] + 10 alanine [lysosome] + 4 arginine [lysosome] + 3 asparagine [lysosome] + 9 aspartate [lysosome] + 8 cysteine [lysosome] + 11 glutamate [lysosome] + 4 glutamine [lysosome] + 13 glycine [lysosome] + 3 histidine [lysosome] + 12 isoleucine [lysosome] + 28 leucine [lysosome] + 11 lysine [lysosome] + 4 methionine [lysosome] + 5 phenylalanine [lysosome] + 96 Pi [lysosome] + 19 proline [lysosome] + 20 serine [lysosome] + 10 threonine [lysosome] + 3 tryptophan [lysosome] + 4 tyrosine [lysosome] + 12 valine [lysosome] | several | - | CTSK | -
(No10) | 6.3131e-06 prot_P25774 [extracellular] + pmet_HMR_5286 [lysosome] -> 96 ADP [lysosome] + 10 alanine [lysosome] + 4 arginine [lysosome] + 3 asparagine [lysosome] + 9 aspartate [lysosome] + 8 cysteine [lysosome] + 11 glutamate [lysosome] + 4 glutamine [lysosome] + 13 glycine [lysosome] + 3 histidine [lysosome] + 12 isoleucine [lysosome] + 28 leucine [lysosome] + 11 lysine [lysosome] + 4 methionine [lysosome] + 5 phenylalanine [lysosome] + 96 Pi [lysosome] + 19 proline [lysosome] + 20 serine [lysosome] + 10 threonine [lysosome] + 3 tryptophan [lysosome] + 4 tyrosine [lysosome] + 12 valine [lysosome] | several | - | CTSS | -
(No11) | 7.6313e-07 prot_P07858 [extracellular] + pmet_HMR_5286 [lysosome] -> 96 ADP [lysosome] + 10 alanine [lysosome] + 4 arginine [lysosome] + 3 asparagine [lysosome] + 9 aspartate [lysosome] + 8 cysteine [lysosome] + 11 glutamate [lysosome] + 4 glutamine [lysosome] + 13 glycine [lysosome] + 3 histidine [lysosome] + 12 isoleucine [lysosome] + 28 leucine [lysosome] + 11 lysine [lysosome] + 4 methionine [lysosome] + 5 phenylalanine [lysosome] + 96 Pi [lysosome] + 19 proline [lysosome] + 20 serine [lysosome] + 10 threonine [lysosome] + 3 tryptophan [lysosome] + 4 tyrosine [lysosome] + 12 valine [lysosome] | several | - | CTSB | -
(No12) | 6.6677e-06 prot_O14773 [extracellular] + pmet_HMR_5286 [lysosome] -> 96 ADP [lysosome] + 10 alanine [lysosome] + 4 arginine [lysosome] + 3 asparagine [lysosome] + 9 aspartate [lysosome] + 8 cysteine [lysosome] + 11 glutamate [lysosome] + 4 glutamine [lysosome] + 13 glycine [lysosome] + 3 histidine [lysosome] + 12 isoleucine [lysosome] + 28 leucine [lysosome] + 11 lysine [lysosome] + 4 methionine [lysosome] + 5 phenylalanine [lysosome] + 96 Pi [lysosome] + 19 proline [lysosome] + 20 serine [lysosome] + 10 threonine [lysosome] + 3 tryptophan [lysosome] + 4 tyrosine [lysosome] + 12 valine [lysosome] | several | - | TPP1 | -
(No13) | 9.5785e-05 prot_Q9UBX1 [extracellular] + pmet_HMR_5286 [lysosome] -> 96 ADP [lysosome] + 10 alanine [lysosome] + 4 arginine [lysosome] + 3 asparagine [lysosome] + 9 aspartate [lysosome] + 8 cysteine [lysosome] + 11 glutamate [lysosome] + 4 glutamine [lysosome] + 13 glycine [lysosome] + 3 histidine [lysosome] + 12 isoleucine [lysosome] + 28 leucine [lysosome] + 11 lysine [lysosome] + 4 methionine [lysosome] + 5 phenylalanine [lysosome] + 96 Pi [lysosome] + 19 proline [lysosome] + 20 serine [lysosome] + 10 threonine [lysosome] + 3 tryptophan [lysosome] + 4 tyrosine [lysosome] + 12 valine [lysosome] | several | - | CTSF | -
(No14) | 7.6313e-07 prot_P43234 [extracellular] + pmet_HMR_5286 [lysosome] -> 96 ADP [lysosome] + 10 alanine [lysosome] + 4 arginine [lysosome] + 3 asparagine [lysosome] + 9 aspartate [lysosome] + 8 cysteine [lysosome] + 11 glutamate [lysosome] + 4 glutamine [lysosome] + 13 glycine [lysosome] + 3 histidine [lysosome] + 12 isoleucine [lysosome] + 28 leucine [lysosome] + 11 lysine [lysosome] + 4 methionine [lysosome] + 5 phenylalanine [lysosome] + 96 Pi [lysosome] + 19 proline [lysosome] + 20 serine [lysosome] + 10 threonine [lysosome] + 3 tryptophan [lysosome] + 4 tyrosine [lysosome] + 12 valine [lysosome] | several | - | CTSO | -
(arm) | 175 ATP + glycogenin + 175 H2O -> pmet_HMR_5288 | cytosol | - | HACD1 or HACD2 | -
(No1) | pmet_HMR_5288 [cytosol] + 6.6138e-11 prot_B0YJ81 [extracellular] -> 175 ADP [cytosol] + 22 alanine [cytosol] + 12 arginine [cytosol] + 12 asparagine [cytosol] + 26 aspartate [cytosol] + 6 cysteine [cytosol] + 15 glutamate [cytosol] + 14 glutamine [cytosol] + 18 glycine [cytosol] + 9 histidine [cytosol] + 12 isoleucine [cytosol] + 39 leucine [cytosol] + 18 lysine [cytosol] + 8 methionine [cytosol] + 20 phenylalanine [cytosol] + 175 Pi [cytosol] + 15 proline [cytosol] + 31 serine [cytosol] + 25 threonine [cytosol] + 7 tryptophan [cytosol] + 13 tyrosine [cytosol] + 28 valine [cytosol] | several | - | HACD1 | -
(No2) | pmet_HMR_5288 [cytosol] + 6.6138e-11 prot_Q6Y1H2 [extracellular] -> 175 ADP [cytosol] + 22 alanine [cytosol] + 12 arginine [cytosol] + 12 asparagine [cytosol] + 26 aspartate [cytosol] + 6 cysteine [cytosol] + 15 glutamate [cytosol] + 14 glutamine [cytosol] + 18 glycine [cytosol] + 9 histidine [cytosol] + 12 isoleucine [cytosol] + 39 leucine [cytosol] + 18 lysine [cytosol] + 8 methionine [cytosol] + 20 phenylalanine [cytosol] + 175 Pi [cytosol] + 15 proline [cytosol] + 31 serine [cytosol] + 25 threonine [cytosol] + 7 tryptophan [cytosol] + 13 tyrosine [cytosol] + 28 valine [cytosol] | several | - | HACD2 | -

Subsystem: Protein degradation